Pathway: Biosynthesis of various plant secondary metabolites - Lysobacter sp. FW306-1B-D06B
KEGG pathway lyf00999
Organism: Lysobacter sp. FW306-1B-D06B (Prokaryotes > Bacteria > other Gammaproteobacteria > Lysobacter)
The steps and any description are KEGG's general ones. This genome's genes are matched to them by orthology.
Only part of this genome's gene assignments is listed here.
Class: Metabolism > Biosynthesis of other secondary metabolites

Reactions
- L-Methionine => S-Adenosyl-L-methionine. Orthophosphate + Diphosphate + S-Adenosyl-L-methionine <=> ATP + L-Methionine + H2O (R00177, EC 2.5.1.6). Catalysed by S-adenosylmethionine synthetase: metK (AAFF32_18650).
